Folate biosynthesis in Cupriavidus gilardii CR3
Subsystem of KBase model GCF_001281465.1, a genome-scale metabolic model of Cupriavidus gilardii CR3. It holds 15 reactions and 11 genes.
The model file names no subsystems; reactions are grouped by the subsystem or pathway that their identifiers have in BiGG, VMH, KEGG or MetaCyc, so a group may be only a fragment of its pathway.

1. 5,6,7,8-tetrahydrobiopterin:NAD+ oxidoreductase, EC 1.5.1.34, 1.6.99.7
   NADH + H+ + Dihydrobiopterin <=> NAD + Tetrahydrobiopterin  (cytosol)
   Genes: CR3_RS11840
   KEGG R01793

2. 5,6,7,8-tetrahydrobiopterin:NADP+ oxidoreductase, EC 1.5.1.34
   NADPH + H+ + Dihydrobiopterin <=> NADP + Tetrahydrobiopterin  (cytosol)
   Genes: CR3_RS11840
   KEGG R01794

3. chorismate:L-glutamine aminotransferase, EC 2.6.1.85
   L-Glutamine + Chorismate <=> L-Glutamate + ADC  (cytosol)
   Genes: CR3_RS13135 or CR3_RS13135 or CR3_RS12200
   KEGG R01716

4. 7,8-dihydropteroate:L-glutamate ligase (ADP-forming), EC 6.3.2.12, 6.3.2.17
   ATP + L-Glutamate + Dihydropteroate => ADP + Phosphate + H+ + Dihydrofolate  (cytosol)
   Genes: CR3_RS10145
   KEGG R02237

5. Tetrahydrofolate:L-glutamate gamma-ligase (ADP-forming), EC 6.3.2.17
   ATP + L-Glutamate + Tetrahydrofolate => ADP + Phosphate + H+ + THF-L-glutamate  (cytosol)
   Genes: CR3_RS10145
   KEGG R00942

6. 4-amino-4-deoxychorismate pyruvate-lyase, EC 4.1.3.38
   ADC => Pyruvate + H+ + ABEE  (cytosol)
   Genes: CR3_RS01105 and CR3_RS12200
   KEGG R05553

7. 2-amino-4-hydroxy-6-hydroxymethyl-7,8-dihydropteridine-diphosphate:4-aminobenzoate 2-amino-4-hydroxydihydropteridine-6-methenyltransferase, EC 2.5.1.15
   ABEE + 2-Amino-4-hydroxy-6-hydroxymethyl-7-8-dihydropteridinediphosphate => PPi + H+ + Dihydropteroate  (cytosol)
   Genes: CR3_RS09465
   KEGG R03067

8. 2-amino-4-hydroxy-6-hydroxymethyl-7,8-dihydropteridine:4-aminobenzoate 2-amino-4-hydroxydihydropteridine-6-methenyltransferase, EC 2.5.1.15
   ABEE + 6-hydroxymethyl dihydropterin <=> H2O + Dihydropteroate  (cytosol)
   Genes: CR3_RS09465
   KEGG R03066

9. GTP 8,9-hydrolase, EC 3.5.4.16
   H2O + GTP => Formamidopyrimidine nucleoside triphosphate  (cytosol)
   Genes: CR3_RS16035 or CR3_RS10515
   KEGG R00428

10. formamidopyrimidine nucleoside triphosphate amidohydrolase, EC 3.5.4.16
   H2O + Formamidopyrimidine nucleoside triphosphate <=> Formate + H+ + 2,5-Diaminopyrimidine nucleoside triphosphate  (cytosol)
   Genes: CR3_RS16035 or CR3_RS10515
   KEGG R05046

11. 2,5-Diaminopyrimidine nucleoside triphosphate mutase, EC 3.5.4.16
   2,5-Diaminopyrimidine nucleoside triphosphate <=> 2,5-Diamino-6-(5'-triphosphoryl-3',4'-trihydroxy-2'-oxopentyl)- amino-4-oxopyrimidine  (cytosol)
   Genes: CR3_RS16035 or CR3_RS10515
   KEGG R05048

12. 2-Amino-4-hydroxy-6-(erythro-1,2,3-trihydroxypropyl) dihydropteridine triphosphate hydrolase, EC 3.5.4.16
   2,5-Diamino-6-(5'-triphosphoryl-3',4'-trihydroxy-2'-oxopentyl)- amino-4-oxopyrimidine => H2O + 7,8-Dihydroneopterin 3'-triphosphate  (cytosol)
   Genes: CR3_RS16035 or CR3_RS10515
   KEGG R04639

13. 2-Amino-4-hydroxy-6-(erythro-1,2,3-trihydroxypropyl) dihydropteridine triphosphate phosphohydrolase (alkaline optimum), EC 3.1.3.1
   3 H2O + 7,8-Dihydroneopterin 3'-triphosphate => 3 Phosphate + 3 H+ + Dihydroneopterin  (cytosol)
   Genes: CR3_RS19735
   KEGG R04620

14. 2-amino-4-hydroxy-6-(D-erythro-1,2,3-trihydroxypropyl)-7,8-dihydropteridine glycolaldehyde-lyase, EC 4.1.2.25
   Dihydroneopterin <=> Glycolaldehyde + 6-hydroxymethyl dihydropterin  (cytosol)
   Genes: CR3_RS00975
   KEGG R03504

15. ATP:2-amino-4-hydroxy-6-hydroxymethyl-7,8-dihydropteridine 6'-pyrophosphotransferase, EC 2.7.6.3
   ATP + 6-hydroxymethyl dihydropterin <=> AMP + H+ + 2-Amino-4-hydroxy-6-hydroxymethyl-7-8-dihydropteridinediphosphate  (cytosol)
   Genes: CR3_RS12175
   KEGG R03503

Genes: CR3_RS09465, CR3_RS00975, CR3_RS16035, CR3_RS10515, CR3_RS12175, CR3_RS19735, CR3_RS11840, CR3_RS01105, CR3_RS12200, CR3_RS13135, CR3_RS10145